A KEGG organism pathway
Organism: Serratia sp. SCBI (Prokaryotes > Bacteria > Enterobacteria > Serratia)
Derived from the reference map by orthology, which does not show that the pathway is active here.
Only part of this genome's gene assignments is listed here.

Reaction sequence 1:
1) Acetyl-CoA + Oxaloacetate <=> Citrate. Citrate + CoA <=> Acetyl-CoA + H2O + Oxaloacetate (R00351, EC 2.3.3.1, 2.3.3.5). Catalysed by citrate synthase: gltA (SERRSCBI_05795); 2-methylcitrate synthase: SERRSCBI_06860.
2) Citrate <=> Isocitrate. Citrate <=> cis-Aconitate + H2O (R01325, EC 4.2.1.3). Catalysed by aconitate hydratase: SERRSCBI_12500; aconitate hydratase 2 / 2-methylisocitrate dehydratase: SERRSCBI_20000. Then: Isocitrate <=> cis-Aconitate + H2O (R01900, EC 4.2.1.3). Catalysed by aconitate hydratase: SERRSCBI_12500; aconitate hydratase 2 / 2-methylisocitrate dehydratase: SERRSCBI_20000. Alternatively: Citrate <=> Isocitrate (R01324, EC 4.2.1.3). Catalysed by aconitate hydratase: SERRSCBI_12500; aconitate hydratase 2 / 2-methylisocitrate dehydratase: SERRSCBI_20000.
3) Isocitrate => 2-Oxoglutarate. Isocitrate + NADP+ <=> Oxalosuccinate + NADPH + H+ (R01899, EC 1.1.1.42). Catalysed by isocitrate dehydrogenase: SERRSCBI_09640. Then: Oxalosuccinate <=> 2-Oxoglutarate + CO2 (R00268, EC 1.1.1.42). Catalysed by isocitrate dehydrogenase: SERRSCBI_09640. Alternatively: Isocitrate + NADP+ <=> 2-Oxoglutarate + CO2 + NADPH + H+ (R00267, EC 1.1.1.42). Catalysed by isocitrate dehydrogenase: SERRSCBI_09640.
4) 2-Oxoglutarate + Enzyme N6-(lipoyl)lysine => [Dihydrolipoyllysine-residue succinyltransferase] S-succinyldihydrolipoyllysine. 2-Oxoglutarate + Thiamin diphosphate <=> 3-Carboxy-1-hydroxypropyl-ThPP + CO2 (R00621, EC 1.2.4.2). Catalysed by 2-oxoglutarate dehydrogenase E1 component: sucA (SERRSCBI_05820). Then: 3-Carboxy-1-hydroxypropyl-ThPP + Enzyme N6-(lipoyl)lysine <=> [Dihydrolipoyllysine-residue succinyltransferase] S-succinyldihydrolipoyllysine + Thiamin diphosphate (R03316, EC 1.2.4.2). Catalysed by 2-oxoglutarate dehydrogenase E1 component: sucA. Alternatively: 2-Oxoglutarate + Enzyme N6-(lipoyl)lysine <=> [Dihydrolipoyllysine-residue succinyltransferase] S-succinyldihydrolipoyllysine + CO2 (R01700, EC 1.2.4.2). Catalysed by 2-oxoglutarate dehydrogenase E1 component: sucA.
5) [Dihydrolipoyllysine-residue succinyltransferase] S-succinyldihydrolipoyllysine <=> Succinyl-CoA + Enzyme N6-(dihydrolipoyl)lysine. Succinyl-CoA + Enzyme N6-(dihydrolipoyl)lysine <=> CoA + [Dihydrolipoyllysine-residue succinyltransferase] S-succinyldihydrolipoyllysine (R02570, EC 2.3.1.61). Catalysed by 2-oxoglutarate dehydrogenase E2 component (dihydrolipoamide succinyltransferase): SERRSCBI_05825.
6) Enzyme N6-(dihydrolipoyl)lysine <=> Enzyme N6-(lipoyl)lysine. Enzyme N6-(dihydrolipoyl)lysine + NAD+ <=> Enzyme N6-(lipoyl)lysine + NADH + H+ (R07618, EC 1.8.1.4). Catalysed by dihydrolipoyl dehydrogenase: SERRSCBI_20005, SERRSCBI_22800.
7) Succinyl-CoA <=> Succinate. ATP + Succinate + CoA <=> ADP + Orthophosphate + Succinyl-CoA (R00405, EC 6.2.1.5). Catalysed by succinyl-CoA synthetase alpha subunit: SERRSCBI_05835; succinyl-CoA synthetase beta subunit: sucC (SERRSCBI_05830).
8) Succinate <=> Fumarate. Quinone + Succinate <=> Hydroquinone + Fumarate (R02164, EC 1.3.5.1). Catalysed by succinate dehydrogenase flavoprotein subunit: sdhA (SERRSCBI_05810); succinate dehydrogenase iron-sulfur subunit: sdhB (SERRSCBI_05815); succinate dehydrogenase cytochrome b subunit: sdhC (SERRSCBI_05800); succinate dehydrogenase membrane anchor subunit: sdhD (SERRSCBI_05805); succinate dehydrogenase flavoprotein subunit: SERRSCBI_01635; succinate dehydrogenase iron-sulfur subunit: SERRSCBI_01630; succinate dehydrogenase subunit C: SERRSCBI_01625; succinate dehydrogenase subunit D: SERRSCBI_01620.
9) Fumarate <=> (S)-Malate. (S)-Malate <=> Fumarate + H2O (R01082, EC 4.2.1.2). Catalysed by fumarate hydratase, class I: SERRSCBI_20060; fumarate hydratase, class II: fumC (SERRSCBI_10780).
10) (S)-Malate => Oxaloacetate. (S)-Malate + NAD+ <=> Oxaloacetate + NADH + H+ (R00342, EC 1.1.1.37). Catalysed by malate dehydrogenase: SERRSCBI_01890. Alternatively: (S)-Malate + Quinone <=> Oxaloacetate + Hydroquinone (R00361, EC 1.1.5.4). Catalysed by malate dehydrogenase (quinone): SERRSCBI_07150.

Reaction sequence 2:
1) Pyruvate + Thiamin diphosphate => 2-(alpha-Hydroxyethyl)thiamine diphosphate. Pyruvate + Thiamin diphosphate <=> 2-(alpha-Hydroxyethyl)thiamine diphosphate + CO2 (R00014, EC 1.2.4.1). Catalysed by pyruvate dehydrogenase E1 component: SERRSCBI_14655, aceE (SERRSCBI_20015).
2) 2-(alpha-Hydroxyethyl)thiamine diphosphate + Enzyme N6-(lipoyl)lysine <=> [Dihydrolipoyllysine-residue acetyltransferase] S-acetyldihydrolipoyllysine + Thiamin diphosphate (R03270, EC 1.2.4.1). Catalysed by pyruvate dehydrogenase E1 component: SERRSCBI_14655, aceE.
3) [Dihydrolipoyllysine-residue acetyltransferase] S-acetyldihydrolipoyllysine <=> Acetyl-CoA + Enzyme N6-(dihydrolipoyl)lysine. Acetyl-CoA + Enzyme N6-(dihydrolipoyl)lysine <=> CoA + [Dihydrolipoyllysine-residue acetyltransferase] S-acetyldihydrolipoyllysine (R02569, EC 2.3.1.12). Catalysed by pyruvate dehydrogenase E2 component (dihydrolipoyllysine-residue acetyltransferase): SERRSCBI_20010.
  Alternative to steps 1-3: Pyruvate => Acetyl-CoA. Pyruvate + CoA + NAD+ <=> Acetyl-CoA + CO2 + NADH + H+ (R00209, EC 1.2.1.104). Catalysed by pyruvate dehydrogenase E1 component: SERRSCBI_14655, aceE; dihydrolipoyl dehydrogenase: SERRSCBI_20005, SERRSCBI_22800; pyruvate dehydrogenase E2 component (dihydrolipoyllysine-residue acetyltransferase): SERRSCBI_20010. Alternatively: 2 Reduced ferredoxin + Acetyl-CoA + CO2 + 2 H+ <=> 2 Oxidized ferredoxin + Pyruvate + CoA (R01196, EC 1.2.7.1). Catalysed by pyruvate-ferredoxin/flavodoxin oxidoreductase: SERRSCBI_12230. Alternatively: Pyruvate + CoA + Oxidized flavodoxin <=> Acetyl-CoA + CO2 + Reduced flavodoxin (R10866, EC 1.2.8.1). Catalysed by pyruvate-ferredoxin/flavodoxin oxidoreductase: SERRSCBI_12230.
4) Enzyme N6-(dihydrolipoyl)lysine <=> Enzyme N6-(lipoyl)lysine. Reaction R07618 (SERRSCBI_20005, SERRSCBI_22800), as in step 6 of reaction sequence 1.

Further reactions:
  Oxaloacetate => Phosphoenolpyruvate. ATP + Oxaloacetate <=> ADP + Phosphoenolpyruvate + CO2 (R00341, EC 4.1.1.49). Catalysed by phosphoenolpyruvate carboxykinase (ATP): SERRSCBI_09885, SERRSCBI_22110.

Name of this pathway: Citrate cycle (TCA cycle) - Serratia sp. SCBI
KEGG pathway sers00020
Class: Metabolism > Carbohydrate metabolism

The citrate cycle (TCA cycle, Krebs cycle) is an important aerobic pathway for the final steps of the oxidation of carbohydrates and fatty acids. The cycle starts with acetyl-CoA, the activated form of acetate, derived from glycolysis and pyruvate oxidation for carbohydrates and from beta oxidation of fatty acids. The two-carbon acetyl group in acetyl-CoA is transferred to the four-carbon compound of oxaloacetate to form the six-carbon compound of citrate. In a series of reactions two carbons in citrate are oxidized to CO2 and the reaction pathway supplies NADH for use in the oxidative phosphorylation and other metabolic processes. The pathway also supplies important precursor metabolites including 2-oxoglutarate. At the end of the cycle the remaining four-carbon part is transformed back to oxaloacetate. According to the genome sequence data, many organisms seem to lack genes for the full cycle, but contain genes for specific segments.

Modules complete in this genome:
  Citrate cycle, first carbon oxidation, oxaloacetate => 2-oxoglutarate (M00010)
  Citrate cycle, second carbon oxidation, 2-oxoglutarate => oxaloacetate (M00011)
  Gluconeogenesis, oxaloacetate => fructose-6P (M00003)
  Citrate cycle (TCA cycle, Krebs cycle) (M00009)
  Pyruvate oxidation, pyruvate => acetyl-CoA (M00307)
  Methylcitrate cycle (M00982)
